HMR_ecModel (SysBioChalmers/EnzymeConstrained_humanModels): genome-scale metabolic model of an organism or community that the file does not name
File HMR_ecModel.mat in the GitHub repository SysBioChalmers/EnzymeConstrained_humanModels.
Human Metabolic Reaction (HMR) 2.0 Database

The model has 37093 reactions, 12429 metabolites and 3280 genes. Metabolites by compartment: cytosol 4183, extracellular 4037, mitochondria 1339, endoplasmic reticulum 1053, peroxisome 633, lysosome 590, Golgi apparatus 441, nucleus 153.
The model file names no subsystems; reactions are grouped by the subsystem or pathway that their identifiers have in BiGG, VMH, KEGG or MetaCyc, so a group may be only a fragment of its pathway.

Subsystems (reactions, genes):
- Transport: 23767, 0
- Reactions with no subsystem: 7571, 3280
- Transport, extracellular: 2174, 0
- Exchange reactions: 893, 0
- Transport, mitochondrial: 491, 0
- Transport, endoplasmic reticular: 293, 0
- Transport, peroxisomal: 191, 0
- Transport, lysosomal: 187, 0
- Transport, Golgi apparatus: 182, 0
- Transport, nuclear: 139, 0
- Carnitine shuttle (endoplasmic reticular): 119, 0
- Carnitine shuttle (mitochondrial): 114, 0
- prostaglandin biosynthesis: 77, 0
- Transport, lysosome to cytosol: 59, 0
- Phenylalanine, tyrosine and tryptophan biosynthesis: 58, 0
- Isolated: 58, 0
- Bile acid recycling: 50, 0
- Metabolism of xenobiotics by cytochrome P450: 45, 0
- Retinol metabolism: 44, 0
- Pool reactions: 41, 0
- Linoleate metabolism: 26, 0
- Leukotriene metabolism: 26, 0
- Vitamin E metabolism: 24, 0
- Protein assembly: 23, 0
- Protein degradation: 19, 0
- Omega-3 fatty acid metabolism: 19, 0
- Inositol phosphate metabolism: 18, 0
- Ascorbate and aldarate metabolism: 18, 0
- Transport, lysosome to ER: 17, 0
- Arginine and proline metabolism: 16, 0
- Artificial: 16, 0
- N-glycan metabolism: 15, 0
- Purine metabolism: 14, 0
- Amino sugar and nucleotide sugar metabolism: 13, 0
- Vitamin D metabolism: 12, 0
- Porphyrin metabolism: 11, 0
- Pentose and glucuronate interconversions: 10, 0
- Nucleotide metabolism: 10, 0
- Sphingolipid metabolism: 10, 0
- Glycerophospholipid metabolism: 10, 0
- Chondroitin sulfate degradation: 10, 0
- Bile acid biosynthesis: 10, 0
- Miscellaneous: 10, 0
- Arachidonic acid metabolism: 9, 0
- Cysteine and methionine metabolism: 8, 0
- Carnitine shuttle (peroxisomal): 8, 0
- Glycosphingolipid biosynthesis-lacto and neolacto series: 8, 0
- Serotonin and melatonin biosynthesis: 8, 0
- Eicosanoid metabolism: 7, 0
- Pyrimidine metabolism: 6, 0
- C5-branched dibasic acid metabolism: 6, 0
- Artificial reactions: 6, 0
- Propanoate metabolism: 5, 0
- Glycine, serine and threonine metabolism: 5, 0
- O-glycan metabolism: 5, 0
- Omega-6 fatty acid metabolism: 5, 0
- Lysine metabolism: 4, 0
- Tyrosine metabolism: 4, 0
- Protein modification: 4, 0
- Sulfur metabolism: 4, 0
- Tricarboxylic acid cycle and glyoxylate/dicarboxylate metabolism: 4, 0
- Carnitine shuttle (cytosolic): 4, 0
- Terpenoid backbone biosynthesis: 4, 0
- Estrogen metabolism: 4, 0
- Heparan sulfate degradation: 4, 0
- Alanine, aspartate and glutamate metabolism: 3, 0
- Other amino acid: 3, 0
- ROS detoxification: 3, 0
- Beta oxidation of even-chain fatty acids (peroxisomal): 3, 0
- Steroid metabolism: 3, 0
- Formation and hydrolysis of cholesterol esters: 3, 0
- Chondroitin / heparan sulfate biosynthesis: 3, 0
- Pantothenate and CoA biosynthesis: 3, 0
- Galactose metabolism: 2, 0
- Butanoate metabolism: 2, 0
- Tryptophan metabolism: 2, 0
- beta-Alanine metabolism: 2, 0
- Acyl-CoA hydrolysis: 2, 0
- Beta oxidation of odd-chain fatty acids (mitochondrial): 2, 0
- Glycosylphosphatidylinositol (GPI)-anchor biosynthesis: 2, 0
- Nicotinate and nicotinamide metabolism: 2, 0
- Biotin metabolism: 2, 0
- Thiamine metabolism: 2, 0
- Transport, Golgi to extracellular: 2, 0
- Transport, Golgi to lysosome: 2, 0
- Glycolysis / Gluconeogenesis: 1, 0
- Fructose and Mannose metabolism: 1, 0
- Fructose and mannose metabolism: 1, 0
- Pyruvate metabolism: 1, 0
- Beta oxidation of odd-chain fatty acids (peroxisomal): 1, 0
- Glycosphingolipid biosynthesis-ganglio series: 1, 0
- Glycosphingolipid biosynthesis-globo series: 1, 0
- Glycosphingolipid metabolism: 1, 0
- Keratan sulfate degradation: 1, 0
- Folate metabolism: 1, 0
- Biopterin metabolism: 1, 0
- Riboflavin metabolism: 1, 0
- Vitamin B12 metabolism: 1, 0